AOryzifermentans (Anna-cell/mimeco): C20 prostanoid biosynthesis
Organism: an organism or community that the file does not name
4 reactions and 2 genes.

1. (5Z,13E)-(15S)-9alpha,11alpha,15-trihydroxyprosta-5,13-dienoate:NADP+ 11-oxidoreductase, EC 1.1.1.188
   NADP + PGF2a <=> H+ + NADPH + Prostaglandin D2  (cytosol)
   Genes: WP_089178726.1
   KEGG R02684; MetaNetX MNXR107666

2. 11-epi-Prostaglandin F2alpha:NADP+ 11-oxidoreductase, EC 1.1.1.188
   NADP + 11-epi-PGF2a <=> H+ + NADPH + Prostaglandin D2  (cytosol)
   Genes: WP_089178726.1
   KEGG R02799; MetaNetX MNXR107731

3. (5Z)-(15S)-11alpha-hydroxy-9,15-dioxoprostanoate:NAD+ delta13-oxidoreductase, EC 1.3.1.48
   H+ + NADH + (5Z,13E)-11alpha-Hydroxy-9,15-dioxoprost-13-enoate => NAD + (5Z)-(15S)-11alpha-Hydroxy-9,15-dioxoprostanoate  (cytosol)
   Genes: WP_052051437.1
   KEGG R04556; MetaNetX MNXR108964

4. (5Z)-(15S)-11alpha-hydroxy-9,15-dioxoprostanoate:NADP+ delta13-oxidoreductase, EC 1.3.1.48
   H+ + NADPH + (5Z,13E)-11alpha-Hydroxy-9,15-dioxoprost-13-enoate => NADP + (5Z)-(15S)-11alpha-Hydroxy-9,15-dioxoprostanoate  (cytosol)
   Genes: WP_052051437.1
   KEGG R04557; MetaNetX MNXR108965